UTP and CTP dephosphorylation I in Lachnobacterium bovis C6A12
Subsystem of Lachnobacterium_bovis_C6A12_[LacbovC6A12_FD]-draft (thh32/MiMiC2), a genome-scale metabolic model of Lachnobacterium bovis C6A12. It holds 3 reactions and 13 genes.

1. ATP phosphohydrolase (protein-secreting), EC 7.5.2.1, 3.6.3.19
   H2O + ATP => Phosphate + H+ + ADP  (cytosol)
   Genes: (scaffold00001_34540_33521 and (scaffold00007_128637_127138 or scaffold00007_73110_72421) and (scaffold00007_71436_70075 or scaffold00007_126203_124836)) or scaffold00001_35537_34560 or scaffold00002_313859_312381 or scaffold00002_30876_31967 or scaffold00002_263702_264748 or scaffold00012_36519_38207 or scaffold00012_51196_49781 or scaffold00015_32028_33575
   KEGG R00086; MetaNetX MNXR96131

2. UTP:ammonia ligase(ADP-forming), EC 6.3.4.2
   ATP + NH3 + UTP => Phosphate + 2 H+ + ADP + CTP  (cytosol)
   Genes: scaffold00003_116317_114731
   KEGG R00571; MetaNetX MNXR96944

3. UTP:L-glutamine amido-ligase (ADP-forming), EC 6.3.4.2
   H2O + ATP + L-Glutamine + UTP => Phosphate + 2 H+ + ADP + L-Glutamate + CTP  (cytosol)
   Genes: scaffold00003_116317_114731
   KEGG R00573; MetaNetX MNXR96945